One subsystem of AGORA2 Salmonella enterica subsp enterica serovar Enteritidis str 622731 39, a genome-scale metabolic model of Salmonella enterica subsp enterica serovar Enteritidis str 622731 39, version 2.01: 35 reactions and 23 genes.

reaction | equation | compartment | EC | gene rule | PMID
Ethanolamine ammonia-lyase | Ethanolamine → Acetaldehyde + Ammonium | cytosol | 4.3.1.7 | SEEE3139_RS28870 or SEEE3139_RS28875 | -
glucosamine-1-phosphate N-acetyltransferase | Acetyl-CoA + D-Glucosamine 1-phosphate → N-Acetyl-D-glucosamine 1-phosphate + CoA + H+ | cytosol | 2.3.1.157 | 887064.3.99_5_4.peg | -
glutamine synthetase (uaaAgld) | ATP + Ammonium + Undecaprenyl-diphospho-N-acetylmuramoyl-(N-acetylglucosamine)-L-alanyl-D-glutamyl-L-lysyl-D-alanyl-D-alanine → ADP + H+ + phosphate + Undecaprenyl-diphospho-N-acetylmuramoyl-(N-acetylglucosamine)-L-alanyl-D-glutaminyl-L-lysyl-D-alanyl-D-alanine | cytosol | 6.3.1.2 | SEEE3139_RS40930 | -
Hexadecanoyl(palmitoyl)-glycerol-3-phosphate O-acyltransferase | Glycerol 3-phosphate + fa6coa,Iso-C16:0 CoA Isohexadecanoyl-CoA ⇌ 1-hexadecanoyl-sn-glycerol 3-phosphate + CoA | cytosol | - | SEEE3139_RS41185 or (SEEE3139_RS33650 and SEEE3139_RS45700) | -
phosphoglucosamine mutase | D-Glucosamine 1-phosphate ⇌ D-Glucosamine 6-phosphate | cytosol | 5.4.2.10 | 887064.3.4699_3.peg | -
Stearoyl-glycerol-3-phosphate O-acyltransferase | Glycerol 3-phosphate + Stearoyl-CoA (n-C18:0CoA) → 1-octadecanoyl-sn-glycerol 3-phosphate + CoA | cytosol | - | SEEE3139_RS41185 or (SEEE3139_RS33650 and SEEE3139_RS45700) | -
Tetradecanoyl-CoA(myristoyl)-glycerol-3-phosphate O-acyltransferase | Glycerol 3-phosphate + Tetradecanoyl-CoA (n-C14:0CoA) ⇌ 1-tetradecanoyl-sn-glycerol 3-phosphate + CoA | cytosol | - | SEEE3139_RS41185 or (SEEE3139_RS33650 and SEEE3139_RS45700) | -
dTDP-4-amino-4,6-dideoxy-D-glucose transaminase | dTDP-4-dehydro-6-deoxy-alpha-D-glucose(2-) + L-glutamate → 2-Oxoglutarate + dTDP-4-amino-4,6-dideoxy-D-galactose | cytosol | 2.6.1.59 | SEEE3139_RS38565 | -
dTDP-4-amino-4,6-dideoxy-D-glucose acetyltransferase | Acetyl-CoA + dTDP-4-amino-4,6-dideoxy-D-galactose → CoA + dTDP-4-acetamido-4,6-dideoxy-D-galactose + H+ | cytosol | 2.3.1.210 | SEEE3139_RS38570 | -
DTDP-4-Dehydrorhamnose 3, 5-Epimerase | dTDP-4-dehydro-6-deoxy-alpha-D-glucose(2-) → dTDP-4-dehydro-6-deoxy-L-mannose(2-) | cytosol | 5.1.3.13 | SEEE3139_RS39415 | -
myristoyl-lipoteichoic acid synthesis (n=24), linked, N-acetylglucosamine substituted | Myristoyllipoteichoic acid (n=24), linked, unsubstituted + 24 UDP-N-acetyl-alpha-D-glucosamine(2-) ⇌ 24 H+ + Myristoyllipoteichoic acid (n=24), linked, N-acetyl-D-glucosamine + 24 UDP | cytosol | 2.7.8.- | SEEE3139_RS38600 | -
palmitoyl-lipoteichoic acid synthesis (n=24), linked, N-acetylglucosamine substituted | Palmitoyllipoteichoic acid (n=24), linked, unsubstituted + 24 UDP-N-acetyl-alpha-D-glucosamine(2-) ⇌ 24 H+ + Palmitoyllipoteichoic acid (n=24), linked, N-acetyl-D-glucosamine + 24 UDP | cytosol | 2.7.8.- | SEEE3139_RS38600 | -
stearoyl-lipoteichoic acid synthesis (n=24), linked, N-acetylglucosamine substituted | Stearoyllipoteichoic acid (n=24), linked, unsubstituted + 24 UDP-N-acetyl-alpha-D-glucosamine(2-) ⇌ 24 H+ + Stearoyllipoteichoic acid (n=24), linked, N-acetyl-D-glucosamine + 24 UDP | cytosol | 2.7.8.- | SEEE3139_RS38600 | -
anteisopentadecanoyl-lipoteichoic acid synthesis (n=24), linked, N-acetylglucosamine substituted | Anteisopentadecanoyllipoteichoic acid (n=24), linked, unsubstituted + 24 UDP-N-acetyl-alpha-D-glucosamine(2-) ⇌ Anteisopentadecanoyllipoteichoic acid (n=24), linked, N-acetyl-D-glucosamine + 24 H+ + 24 UDP | cytosol | 2.7.8.- | SEEE3139_RS38600 | -
anteisoheptadecanoyl-lipoteichoic acid synthesis (n=24), linked, N-acetylglucosamine substituted | Anteisoheptadecanoyllipoteichoic acid (n=24), linked, unsubstituted + 24 UDP-N-acetyl-alpha-D-glucosamine(2-) ⇌ Anteisoheptadecanoyllipoteichoic acid (n=24), linked, N-acetyl-D-glucosamine + 24 H+ + 24 UDP | cytosol | 2.7.8.- | SEEE3139_RS38600 | -
isotetradecanoyl-lipoteichoic acid synthesis (n=24), linked, N-acetylglucosamine substituted | Isotetradecanoyllipoteichoic acid (n=24), linked, unsubstituted + 24 UDP-N-acetyl-alpha-D-glucosamine(2-) ⇌ 24 H+ + Isotetradecanoyllipoteichoic acid (n=24), linked, N-acetyl-D-glucosamine + 24 UDP | cytosol | 2.7.8.- | SEEE3139_RS38600 | -
isopentadecanoyl-lipoteichoic acid synthesis (n=24), linked, N-acetylglucosamine substituted | Isopentadecanoyllipoteichoic acid (n=24), linked, unsubstituted + 24 UDP-N-acetyl-alpha-D-glucosamine(2-) ⇌ 24 H+ + Isopentadecanoyllipoteichoic acid (n=24), linked, N-acetyl-D-glucosamine + 24 UDP | cytosol | 2.7.8.- | SEEE3139_RS38600 | -
isohexadecanoyl-lipoteichoic acid synthesis (n=24), linked, N-acetylglucosamine substituted | Isohexadecanoyllipoteichoic acid (n=24), linked, unsubstituted + 24 UDP-N-acetyl-alpha-D-glucosamine(2-) ⇌ 24 H+ + Isohexadecanoyllipoteichoic acid (n=24), linked, N-acetyl-D-glucosamine + 24 UDP | cytosol | 2.7.8.- | SEEE3139_RS38600 | -
isoheptadecanoyl-lipoteichoic acid synthesis (n=24), linked, N-acetylglucosamine substituted | Isoheptadecanoyllipoteichoic acid (n=24), linked, unsubstituted + 24 UDP-N-acetyl-alpha-D-glucosamine(2-) ⇌ 24 H+ + Isoheptadecanoyllipoteichoic acid (n=24), linked, N-acetyl-D-glucosamine + 24 UDP | cytosol | 2.7.8.- | SEEE3139_RS38600 | -
UDP-N-acetylenolpyruvoylglucosamine reductase | H+ + NADPH + UDP-N-acetyl-3-O-(1-carboxyvinyl)-D-glucosamine → NADP+ + UDP-N-acetylmuramate | cytosol | 1.1.1.158 | SEEE3139_RS38745 | -
UDP-N-acetylmuramoyl-L-alanine synthetase | L-alanine + ATP + UDP-N-acetylmuramate → ADP + H+ + phosphate + UDP-N-acetylmuramoyl-L-alanine | cytosol | 6.3.2.8 | SEEE3139_RS25410 | -
UDP-N-acetylmuramoyl-L-alanyl-D-glutamate synthetase | ATP + D-Glutamate + UDP-N-acetylmuramoyl-L-alanine → ADP + H+ + phosphate + UDP-N-acetylmuramoyl-L-alanyl-D-glutamate | cytosol | 6.3.2.9 | SEEE3139_RS25395 | -
UDP-N-acetylmuramoyl-L-alanyl-D-glutamyl-meso-2,6-diaminopimelate synthetase | meso-2,6-Diaminoheptanedioate + ATP + UDP-N-acetylmuramoyl-L-alanyl-D-glutamate → ADP + H+ + phosphate + UDP-N-acetylmuramoyl-L-alanyl-D-gamma-glutamyl-meso-2,6-diaminopimelate | cytosol | 6.3.2.13 | SEEE3139_RS25380 | -
UDP-N-acetylmuramoyl-L-alanyl-D-glutamyl-meso-2,6-diaminopimeloyl-D-alanyl-D-alanine synthetase | D-Alanyl-D-alanine + ATP + UDP-N-acetylmuramoyl-L-alanyl-D-gamma-glutamyl-meso-2,6-diaminopimelate → ADP + H+ + phosphate + UDP-N-acetylmuramoyl-L-alanyl-D-glutamyl-meso-2,6-diaminopimeloyl-D-alanyl-D-alanine | cytosol | 6.3.2.15 | - | -
phospho-N-acetylmuramoyl-pentapeptide-transferase (meso-2,6-diaminopimelate) | Undecaprenyl phosphate + UDP-N-acetylmuramoyl-L-alanyl-D-glutamyl-meso-2,6-diaminopimeloyl-D-alanyl-D-alanine → Undecaprenyl-diphospho-N-acetylmuramoyl-L-alanyl-D-glutamyl-meso-2,6-diaminopimeloyl-D-alanyl-D-alanine + UMP | cytosol | 2.7.8.13 | SEEE3139_RS25390 | -
UDP-N-acetylglucosamine-N-acetylmuramyl-(pentapeptide)pyrophosphoryl-undecaprenol N-acetylglucosamine transferase | UDP-N-acetyl-alpha-D-glucosamine(2-) + Undecaprenyl-diphospho-N-acetylmuramoyl-L-alanyl-D-glutamyl-meso-2,6-diaminopimeloyl-D-alanyl-D-alanine → H+ + Undecaprenyl-diphospho-N-acetylmuramoyl-(N-acetylglucosamine)-L-ala-D-glu-meso-2,6-diaminopimeloyl-D-ala-D-ala + UDP | cytosol | 2.4.1.227 | SEEE3139_RS25405 | -
glutamine synthetase (uaagmda) | ATP + Ammonium + Undecaprenyl-diphospho-N-acetylmuramoyl-(N-acetylglucosamine)-L-ala-D-glu-meso-2,6-diaminopimeloyl-D-ala-D-ala → ADP + H+ + phosphate + Undecaprenyl-diphospho-N-acetylmuramoyl-(N-acetylglucosamine)-L-alanyl-D-glutaminyl-meso-2,6-diaminopimeloyl-D-alanyl-D-alanine | cytosol | 6.3.1.2 | SEEE3139_RS40930 | -
Peptidoglycan subunit synthesis | Peptidoglycan polymer (n-1 subunits) + H+ + Undecaprenyl-diphospho-N-acetylmuramoyl-(N-acetylglucosamine)-L-ala-D-glu-meso-2,6-diaminopimeloyl-D-ala-D-ala → Peptidoglycan polymer (n subunits) + CO2 + Undecaprenyl diphosphate | cytosol | - | SEEE3139_RS25730 or SEEE3139_RS27610 | -
undecaprenyl-diphosphatase | H2O + Undecaprenyl diphosphate → H+ + phosphate + Undecaprenyl phosphate | cytosol | 3.6.1.27 | SEEE3139_RS45690 | -
UDP-N-acetylglucosamine:undecaprenylphosphate N-acetylglucosamine -1-phosphate transferase | UDP-N-acetyl-alpha-D-glucosamine(2-) + Undecaprenyl phosphate → UMP + Undecaprenyl diphospho N-acetyl-glucosamine | cytosol | 2.7.8.33 | SEEE3139_RS38600 | -
phospho-N-acetylmuramoyl-pentapeptide-transferase (gamma-glutamate) | UDP-N-acetylmuramoyl-L-alanyl-gamma-D-glutamyl-L-lysyl-D-alanyl-D-alanine + Undecaprenyl phosphate → Undecaprenyl-diphospho-N-acetylmuramoyl-L-alanyl-gamma-D-glutamyl-L-lysyl-D-alanyl-D-alanine + UMP | cytosol | 2.7.8.13 | SEEE3139_RS25390 | -
UDP-N-acetylglucosamine-N-acetylmuramyl-(pentapeptide)pyrophosphoryl-undecaprenol N-acetylglucosamine transferase | Undecaprenyl-diphospho-N-acetylmuramoyl-L-alanyl-gamma-D-glutamyl-L-lysyl-D-alanyl-D-alanine + UDP-N-acetyl-alpha-D-glucosamine(2-) → H+ + Undecaprenyl-diphospho-N-acetylmuramoyl-(N-acetylglucosamine)-L-alanyl-gamma-D-glutamyl-L-lysyl-D-alanyl-D-alanine + UDP | cytosol | 2.4.1.227 | SEEE3139_RS25405 | -
glutamine synthetase (uaaGgla) | ATP + Ammonium + Undecaprenyl-diphospho-N-acetylmuramoyl-(N-acetylglucosamine)-L-alanyl-gamma-D-glutamyl-L-lysyl-D-alanyl-D-alanine → ADP + H+ + phosphate + Undecaprenyl-diphospho-N-acetylmuramoyl-(N-acetylglucosamine)-L-alanyl-D-isoglutaminyl-L-lysyl-D-alanyl-D-alanine | cytosol | 6.3.1.2 | SEEE3139_RS40930 | -
Undecaprenyl diphosphate synthase | Farnesyl diphosphate + 8 Isopentenyl diphosphate → 8 Diphosphate + Undecaprenyl diphosphate | cytosol | 2.5.1.31 | SEEE3139_RS25890 | -
URFGTT | 2-Octaprenyl-6-methoxy-1,4-benzoquinone + S-Adenosyl-L-methionine → 2-Octaprenyl-3-methyl-6-methoxy-1,4-benzoquinone + S-Adenosyl-L-homocysteine + H+ | cytosol | 2.1.1.- | 887064.3.3034_13.peg | -

Subsystem: Cell wall biosynthesis